One subsystem of model (O2U/Lepto-Gluc-Metab), a genome-scale metabolic model of an organism or community that the file does not name: 4 reactions and 6 genes.
The model file names no subsystems; reactions are grouped by the subsystem or pathway that their identifiers have in BiGG, VMH, KEGG or MetaCyc, so a group may be only a fragment of its pathway.
Gene identifiers with a prefix, such as mmt:Metme_1460, appear to be sequence matches in KEGG and can belong to other species.

- 8 Oxidizedferredoxin + 16 ADP + 16 Phosphate + 2 NH3 + 6 H+ + H2 → N2 + 8 Reducedferredoxin + 16 H2O + 16 ATP in the cytosol. reduced ferredoxin:dinitrogen oxidoreductase (ATP-hydrolysing) (EC 1.18.6.1), encoded by mmt:Metme_1460 or ceu:A7L45_06245 or metf:CFE53_03355.
- 2 H2O + 3 NADP + NH3 → 3 NADPH + 4 H+ + Nitrite in the cytosol. Nitrite Reductase (Nad(P)H) (EC 1.7.1.4), no gene assigned.
- 7 H+ + Nitrite + 6 Cytochrome c2+ → 2 H2O + NH3 + 6 Cytochrome c3+ in the cytosol. ammonia:ferricytochrome-c oxidoreductase (EC 1.7.2.2), encoded by fcl:A4G17_00490.
- NO + H2O + Cytochrome c3+ → H+ + Nitrite + Cytochrome c2+ in the cytosol. Nitrite Reductase (No-Forming) (EC 1.7.2.1), encoded by tos:Theos_1053 or lbj:LBJ_1103.

Subsystem: Nitrogen metabolism